Generated by homology with MetaCyc database (JunGeng/Microbiota-D3): tea aroma glycosidic precursor bioactivation
Organism: an organism or community that the file does not name
6 reactions and 1 gene.

reaction | equation | compartment | EC | gene rule | PMID
RXN-13701: linalyl 6-O-alpha-L-arabinopyranosyl-beta-D-glucopyranoside glucosidase (Yabukita) | linalyl 6-O-alpha-L-arabinopyranosyl- beta-D-glucopyranoside + H2O -> (RS)-linalool + vicianose | system | 3.2.1.149 | WP_041688968.1 | -
RXN-13696: benzyl 6-O-beta-D-apiofuranosyl-beta-D-glucopyranoside glucosidase (Assam);benzyl 6-O-beta-L-apiofuranosyl-beta-D-glucopyranoside glucosidase (Yabukita) | benzyl 6-O-beta-D-apiofuranosyl-beta-D-glucopyranoside + H2O -> benzyl alcohol + beta-D-apiofuranosyl-(1->6)-D-glucose | system | 3.2.1.149 | WP_041688968.1 | -
RXN-13694: 2-phenylethyl 6-O-beta-D-xylopyranosyl-beta-D-glucopyranoside glucosidase (Yabukita) | 2-phenylethyl 6-O-beta-D-xylopyranosyl-beta-D-glucopyranoside + H2O -> primeverose + 2-phenylethanol | system | 3.2.1.149 | WP_041688968.1 | -
RXN-13693: benzyl alcohol 6-O-beta-D-xylopyranosyl-beta-D-glucopyranoside glucosidase (Yabukita);benzyl alcohol 6-O-beta-D-xylopyranosyl-beta-D-glucopyranoside glucosidase (Assam) | benzyl alcohol 6-O-beta-D-xylopyranosyl-beta-D-glucopyranoside + H2O -> primeverose + benzyl alcohol | system | 3.2.1.149 | WP_041688968.1 | -
RXN-13692: linalyll 6-O-beta-D-xylopyranosyl-beta-D-glucopyranoside glucosidase (Shuixian);linalyl 6-O-beta-D-xylopyranosyl-beta-D-glucopyranoside glucosidase (Assam);linalyl 6-O-beta-D-xylopyranosyl-beta-D-glucopyranoside glucosidase (Yabukita) | linalyl 6-O-beta-D-xylopyranosyl-beta-D-glucopyranoside + H2O -> primeverose + (RS)-linalool | system | 3.2.1.149 | WP_041688968.1 | -
RXN-13691: geranyl 6-O-beta-D-xylopyranosyl-beta-D-glucopyranoside glucosidase (Yabukita);geranyl 6-O-beta-D-xylopyranosyl-beta-D-glucopyranoside glucosidase (Shuixian) | geranyl 6-O-beta-D-xylopyranosyl-beta-D-glucopyranoside + H2O -> primeverose + geraniol | system | 3.2.1.149 | WP_041688968.1 | -